A KEGG organism pathway
Organism: Caldicellulosiruptor morganii (Prokaryotes > Bacteria > other Bacillota > Caldicellulosiruptor)
Derived from the reference map by orthology, which does not show that the pathway is active here.

Reactions:
* Nitrogen => Ammonia. 16 ATP + Nitrogen + 8 Reduced ferredoxin + 8 H+ + 16 H2O <=> 16 Orthophosphate + 16 ADP + 8 Oxidized ferredoxin + 2 Ammonia + Hydrogen (R05185, EC 1.18.6.1). Catalysed by nitrogenase molybdenum-iron protein alpha chain: OTK00_000429; nitrogenase iron protein NifH: nifH (OTK00_000426); nitrogenase molybdenum-iron protein beta chain: OTK00_000430.

This pathway is Nitrogen cycle - Caldicellulosiruptor morganii.
KEGG pathway cmor01310
Class: Pathway map

Modules complete in this genome:
* Nitrogen fixation, nitrogen => ammonia (M00175)
